One subsystem of Alcanivorax-pacificus (paromita98/RECONSTRUCTION-OF-GENOME-SCALE-METABOLIC-MODEL), a genome-scale metabolic model of Isoalcanivorax pacificus: 29 reactions and 2 genes.

1. Succinyl-CoA:acetyl-CoA C-acyltransferase, EC 2.3.1.16
   CoA + 3-Oxoadipyl-CoA => Acetyl-CoA + Succinyl-CoA  (cytosol)

2. acetyl-CoA:propanoyl-CoA 2-C-acetyltransferase, EC 2.3.1.16
   Acetyl-CoA + Propionyl-CoA <=> CoA + 2-Methylacetoacetyl-CoA  (cytosol)

3. butanoyl-CoA:acetyl-CoA C-butanoyltransferase, EC 2.3.1.16
   Acetyl-CoA + Butyryl-CoA <=> CoA + 3-Oxohexanoyl-CoA  (cytosol)

4. (3R)-3-Hydroxyacyl-CoA:NADP+ oxidoreductase, EC 1.1.1.36
   H+ + NADPH + 3-Oxohexanoyl-CoA <=> NADP + (R)-Hydroxyhexanoyl-CoA  (cytosol)
   Genes: NZ_CP004387_1_2462977_2460977 or NZ_CP004387_1_2848754_2850901

5. Octanoyl-CoA:acetyl-CoA C-acyltransferase, EC 2.3.1.16
   Acetyl-CoA + Octanoyl-CoA <=> CoA + 3-Oxodecanoyl-CoA  (cytosol)

6. (3R)-3-Hydroxyacyl-CoA:NADP+ oxidoreductase, EC 1.1.1.36
   H+ + NADPH + 3-Oxodecanoyl-CoA <=> NADP + (R)-Hydroxydecanoyl-CoA  (cytosol)
   Genes: NZ_CP004387_1_2462977_2460977 or NZ_CP004387_1_2848754_2850901

7. myristoyl-CoA:acetylCoA C-myristoyltransferase, EC 2.3.1.16
   Acetyl-CoA + Myristoyl-CoA <=> CoA + 3-Oxopalmitoyl-CoA  (cytosol)

8. Decanoyl-CoA:acetyl-CoA C-acyltransferase, EC 2.3.1.16
   Acetyl-CoA + Decanoyl-CoA <=> CoA + 3-Oxododecanoyl-CoA  (cytosol)

9. (R)-Hydroxyacyl-CoA:NADP oxidoreductase, EC 1.1.1.36
   H+ + NADPH + 3-Oxododecanoyl-CoA <=> NADP + (R)-3-Hydroxydodecanoyl-CoA  (cytosol)
   Genes: NZ_CP004387_1_2462977_2460977 or NZ_CP004387_1_2848754_2850901

10. Hexanoyl-CoA:acetyl-CoA C-acyltransferase, EC 2.3.1.16
   Acetyl-CoA + Hexanoyl-CoA <=> CoA + 3-Oxooctanoyl-CoA  (cytosol)

11. (3R)-3-Hydroxyacyl-CoA:NADP+ oxidoreductase, EC 1.1.1.36
   H+ + NADPH + 3-Oxooctanoyl-CoA <=> NADP + (R)-Hydroxyoctanoyl-CoA  (cytosol)
   Genes: NZ_CP004387_1_2462977_2460977 or NZ_CP004387_1_2848754_2850901

12. rxn03796, EC 2.3.1.16
   CoA + Benzoyl acetyl-CoA <=> H+ + Acetyl-CoA + Benzoyl-CoA  (cytosol)

13. Acyl-CoA:acetyl-CoA C-acyltransferase, EC 2.3.1.16
   Acetyl-CoA + Acyl-CoA <=> CoA + 3-Oxoacyl-CoA  (cytosol)

14. (3R)-3-Hydroxyacyl-CoA:NADP+ oxidoreductase, EC 1.1.1.36
   NADP + (R)-3-Hydroxyacyl-CoA <=> H+ + NADPH + 3-Oxoacyl-CoA  (cytosol)
   Genes: NZ_CP004387_1_2462977_2460977 or NZ_CP004387_1_2848754_2850901

15. Lauroyl-CoA:acetyl-CoA C-acyltransferase, EC 2.3.1.16
   Acetyl-CoA + Lauroyl-CoA <=> CoA + 3-Oxotetradecanoyl-CoA  (cytosol)

16. (3R)-3-Hydroxyacyl-CoA:NADP+ oxidoreductase, EC 1.1.1.36
   H+ + NADPH + 3-Oxotetradecanoyl-CoA <=> NADP + (R)-3-hydroxytetradecanoyl-coa  (cytosol)
   Genes: NZ_CP004387_1_2462977_2460977 or NZ_CP004387_1_2848754_2850901

17. rxn07681, EC 2.3.1.16
   Acetyl-CoA + OPC6-CoA <=> CoA + 3-Oxo-OPC8-CoA  (cytosol)

18. rxn07685, EC 2.3.1.16
   Acetyl-CoA + OPC4-CoA <=> CoA + 3-Oxo-OPC6-CoA  (cytosol)

19. rxn07689, EC 2.3.1.16
   Acetyl-CoA + (+)-7-Isojasmonic acid CoA <=> CoA + 3-Oxo-OPC4-CoA  (cytosol)

20. rxn07727, EC 2.3.1.16
   Acetyl-CoA + (4Z,7Z,10Z,13Z,16Z,19Z)-Docosahexaenoyl-CoA <=> CoA + (6Z,9Z,12Z,15Z,18Z,21Z)-3-Oxotetracosahexa-6,9,12,15,18,21-enoyl-CoA  (cytosol)

21. rxn07743, EC 2.3.1.16
   Acetyl-CoA + (4Z,7Z,10Z,13Z,16Z)-Docosapentaenoyl-CoA <=> CoA + (6Z,9Z,12Z,15Z,18Z)-3-Oxotetracosapenta-6,9,12,15,18-enoyl-CoA  (cytosol)

22. 7-methyl-3-oxo-6-octenoyl-CoA:acetyl-CoA C-acyltransferase, EC 2.3.1.16
   CoA + 7-Methyl-3-oxo-6-octenoyl-CoA <=> Acetyl-CoA + 5-Methylhex-4-enoyl-CoA  (cytosol)

23. 3-methylcrotonyl-CoA:acetyl-CoA C-acyltransferase, EC 2.3.1.16
   CoA + 5-Methyl-3-oxo-4-hexenoyl-CoA <=> H+ + Acetyl-CoA + Dimethylacryloyl-CoA  (cytosol)

24. Butanoate:CoA ligase (AMP-forming), EC 6.2.1.3
   ATP + CoA + Butyrate => PPi + H+ + AMP + Butyryl-CoA  (cytosol)

25. acetyl-CoA C-acyltransferase, putative / 3-ketoacyl-CoA thiolase, putative, EC 2.3.1.16
   CoA + 3alpha,7alpha-Dihydroxy-5beta-24-oxocholestanoyl-CoA => Propionyl-CoA + Chenodeoxyglycocholoyl-CoA  (cytosol)

26. 3-ketoacyl-CoA thiolase, EC 2.3.1.16
   CoA + 3-Oxostearoyl-CoA => H+ + Acetyl-CoA + Palmitoyl-CoA  (cytosol)

27. 3_Hydroxybutyryl_CoA_reductase, EC 1.1.1.36
   NAD + M_3_Hydroxybutyryl_CoA <=> 2 H+ + NADH + Acetoacetyl-CoA  (cytosol)
   Genes: NZ_CP004387_1_2462977_2460977 or NZ_CP004387_1_2848754_2850901

28. (R)-3-Hydroxybutanoyl-CoA:NADP+ oxidoreductase, EC 1.1.1.36
   H+ + NADPH + Acetoacetyl-CoA => NADP + (R)-3-Hydroxybutanoyl-CoA  (cytosol)
   Genes: NZ_CP004387_1_2462977_2460977 or NZ_CP004387_1_2848754_2850901

29. (S)-3-Hydroxybutanoyl-CoA:NADP+ oxidoreductase, EC 1.1.1.36
   2 H+ + NADPH + Acetoacetyl-CoA => NADP + 3-Hydroxybutanoyl-CoA  (cytosol)
   Genes: NZ_CP004387_1_2462977_2460977 or NZ_CP004387_1_2848754_2850901

Genes: NZ_CP004387_1_2462977_2460977, NZ_CP004387_1_2848754_2850901

Subsystem: 4-oxopentanoate degradation